Urea cycle in Leuconostoc mesenteroides subsp. cremoris ATCC 19254
Subsystem of AGORA 1.03 Leuconostoc mesenteroides subsp. cremoris ATCC 19254, a genome-scale metabolic model of Leuconostoc mesenteroides subsp. cremoris ATCC 19254. It holds 4 reactions and 5 genes.

1. N-acetylglutamate synthase, EC 2.3.1.1
   Acetyl-CoA + L-glutamate(1-) => N-acetyl-L-glutamate(2-) + CoA + H+  (cytosol)
   Genes: 586220.3.peg.1137 and 586220.3.peg.1138

2. N-acetyl-g-glutamyl-phosphate reductase, EC 1.2.1.38
   2-acetamido-5-oxopentanoate + NADP+ + phosphate <=> N-acetyl-L-gamma-glutamyl phosphate(3-) + H+ + NADPH  (cytosol)
   Genes: 586220.3.peg.1139 and 586220.3.peg.1140

3. L-Glutamate 5-Semialdehyde Dehydratase (Spontaneous)
   L-Glutamate 5-semialdehyde => 1-Pyrroline-5-carboxylate + H2O + H+  (cytosol)

4. ornithine carbamoyltransferase, EC 2.1.3.3
   Carbamoyl phosphate + Ornithine <=> L-citrulline + H+ + phosphate  (cytosol)
   Genes: 586220.3.peg.277

Genes: 586220.3.peg.1137, 586220.3.peg.1138, 586220.3.peg.1139, 586220.3.peg.1140, 586220.3.peg.277